KBase model GCF_000284035.1: Reactions with no subsystem (part 1 of 2)
Organism: Nocardia cyriacigeorgica GUH-2
227 reactions and 284 genes.

reaction | equation | compartment | EC | gene rule | PMID
FACOAL160(ISO) | ATP + CoA + fa6 -> PPi + AMP + fa6coa | cytosol | 6.2.1.3 | NOCYR_RS19300 and NOCYR_RS02600 and NOCYR_RS24770 and NOCYR_RS27390 and NOCYR_RS23340 and NOCYR_RS19720 and NOCYR_RS02725 and NOCYR_RS21130 and NOCYR_RS15300 and NOCYR_RS21185 and NOCYR_RS08060 and NOCYR_RS13930 and NOCYR_RS07430 and NOCYR_RS11585 and NOCYR_RS22115 and NOCYR_RS22185 and NOCYR_RS18025 and NOCYR_RS21125 and NOCYR_RS11935 and NOCYR_RS27415 and NOCYR_RS22425 and NOCYR_RS10070 and NOCYR_RS11340 and NOCYR_RS22390 and NOCYR_RS09875 and NOCYR_RS14055 | -
isohexadecanoyl-1-acylglycerol-3-phosphate O-acyltransferase | fa6coa + 1-isohexadecanoyl-sn-glycerol 3-phosphate -> CoA + H+ + 1,2-diisohexadecanoyl-sn-glycerol 3-phosphate | cytosol | 2.3.1.51 | NOCYR_RS00585 and NOCYR_RS20180 and NOCYR_RS23520 and NOCYR_RS09165 and NOCYR_RS03175 | -
isohexadecanoyl-phosphatidate cytidylyltransferase | CTP + 1,2-diisohexadecanoyl-sn-glycerol 3-phosphate <-> PPi + H+ + CDP-1,2-diisohexadecanoylglycerol | cytosol | 2.7.7.41 | NOCYR_RS19185 | -
isohexadecanoyl-CDPdiacylglycerol-serine O-phosphatidyltransferase | L-Serine + CDP-1,2-diisohexadecanoylglycerol -> CMP + 2 H+ + Diisohexadecanoylphosphatidylserine | cytosol | 2.7.8.8 | NOCYR_RS25515 | -
isohexadecanoyl-phosphatidylserine decarboxylase | 2 H+ + Diisohexadecanoylphosphatidylserine <-> CO2 + Diisohexadecanoylphosphatidylethanolamine | cytosol | 4.1.1.65 | NOCYR_RS25520 | -
isohexadecanoyl-CDPdiacylglycerol:sn-glycerol-3-phosphate 3-phosphatidyltransferase | Glycerol-3-phosphate + CDP-1,2-diisohexadecanoylglycerol <-> CMP + Diisohexadecanoylphosphatidylglycerophosphate | cytosol | 2.7.8.5 | NOCYR_RS12780 and NOCYR_RS17985 and NOCYR_RS27570 and NOCYR_RS18645 | -
isohexadecanoyl-glycerol-3-phosphate O-acyltransferase | Glycerol-3-phosphate + fa6coa -> CoA + 1-isohexadecanoyl-sn-glycerol 3-phosphate | cytosol | 2.3.1.15 | NOCYR_RS03180 | -
14-methyl-pentadecanoyl-ACP:[acyl-carrier-protein] transferase | CoA + 2 H+ + 14-methyl-pentadecanoyl-ACP <-> fa6coa + ACP | cytosol | 2.3.1.0 | NOCYR_RS27410 and NOCYR_RS20575 and NOCYR_RS08385 and NOCYR_RS08535 | -
[Acyl-carrier-protein] acetyltransferase | CoA + Myristoyl-ACP <-> Myristoyl-CoA + ACP | cytosol | - | NOCYR_RS27410 and NOCYR_RS20575 and NOCYR_RS08385 and NOCYR_RS08535 | -
myristoyl-glycerol-3-phosphate O-acyltransferase | Glycerol-3-phosphate + Myristoyl-CoA -> CoA + 1-tetradecanoyl-sn-glycerol 3-phosphate | cytosol | 2.3.1.15 | NOCYR_RS03180 | -
myristoyl-1-acylglycerol-3-phosphate O-acyltransferase | H+ + Myristoyl-CoA + 1-tetradecanoyl-sn-glycerol 3-phosphate -> CoA + 1,2-ditetradecanoyl-sn-glycerol 3-phosphate | cytosol | 2.3.1.51 | NOCYR_RS00585 and NOCYR_RS20180 and NOCYR_RS23520 and NOCYR_RS09165 and NOCYR_RS03175 | -
stearyl-ACP:[acyl-carrier-protein] transferase | CoA + H+ + Octodecanoyl-ACP <-> strcoa + ACP | cytosol | 2.3.1.3 | NOCYR_RS27410 and NOCYR_RS20575 and NOCYR_RS08385 and NOCYR_RS08535 | -
stearoyl-1-acylglycerol-3-phosphate O-acyltransferase | H+ + strcoa + 1-octadecanoyl-sn-glycerol 3-phosphate -> CoA + 1,2-dioctadecanoyl-sn-glycerol 3-phosphate | cytosol | 2.3.1.51 | NOCYR_RS00585 and NOCYR_RS20180 and NOCYR_RS23520 and NOCYR_RS09165 and NOCYR_RS03175 | -
13-methyl-tetra-decanoyl-ACP:[acyl-carrier-protein] transferase | CoA + 2 H+ + 13-methyl-tetra-decanoyl-ACP <-> fa3coa + ACP | cytosol | 2.3.1.0 | NOCYR_RS27410 and NOCYR_RS20575 and NOCYR_RS08385 and NOCYR_RS08535 | -
isopentadecanoyl-glycerol-3-phosphate O-acyltransferase | Glycerol-3-phosphate + fa3coa -> CoA + 1-isopentadecanoyl-sn-glycerol 3-phosphate | cytosol | 2.3.1.15 | NOCYR_RS03180 | -
isopentadecanoyl-1-acylglycerol-3-phosphate O-acyltransferase | fa3coa + 1-isopentadecanoyl-sn-glycerol 3-phosphate -> CoA + H+ + 1,2-diisopentadecanoyl-sn-glycerol 3-phosphate | cytosol | 2.3.1.51 | NOCYR_RS00585 and NOCYR_RS20180 and NOCYR_RS23520 and NOCYR_RS09165 and NOCYR_RS03175 | -
isopentadecanoyl-phosphatidate cytidylyltransferase | CTP + 1,2-diisopentadecanoyl-sn-glycerol 3-phosphate <-> PPi + H+ + CDP-1,2-diisopentadecanoylglycerol | cytosol | 2.7.7.41 | NOCYR_RS19185 | -
isopentadecanoyl-CDPdiacylglycerol:sn-glycerol-3-phosphate 3-phosphatidyltransferase | Glycerol-3-phosphate + CDP-1,2-diisopentadecanoylglycerol <-> CMP + Diisopentadecanoylphosphatidylglycerophosphate | cytosol | 2.7.8.5 | NOCYR_RS12780 and NOCYR_RS17985 and NOCYR_RS27570 and NOCYR_RS18645 | -
isopentadecanoyl-CDPdiacylglycerol-serine O-phosphatidyltransferase | L-Serine + CDP-1,2-diisopentadecanoylglycerol -> CMP + 2 H+ + Diisopentadecanoylphosphatidylserine | cytosol | 2.7.8.8 | NOCYR_RS25515 | -
isopentadecanoyl-phosphatidylserine decarboxylase | 2 H+ + Diisopentadecanoylphosphatidylserine <-> CO2 + Diisopentadecanoylphosphatidylethanolamine | cytosol | 4.1.1.65 | NOCYR_RS25520 | -
2-methylbutanoyl-CoA:[acyl-carrier-protein] transferase | 2-Methylbutyryl-CoA + ACP <-> CoA + H+ + 2-methylbutyryl-ACP | cytosol | 2.3.1.0 | NOCYR_RS27410 and NOCYR_RS20575 and NOCYR_RS08385 and NOCYR_RS08535 | -
4-methyl-3-oxo-hexanoyl-ACP:malonyl-[acyl-carrier-protein] C-acyltransferase (decarboxylating) | Malonyl-acyl-carrierprotein- + 2-methylbutyryl-ACP -> CO2 + ACP + 4-methyl-3-oxo-hexanoyl-ACP | cytosol | 2.3.1.0 | NOCYR_RS26900 and NOCYR_RS10580 and NOCYR_RS08395 and NOCYR_RS20610 and NOCYR_RS20615 and NOCYR_RS11805 and NOCYR_RS11800 and NOCYR_RS25530 and NOCYR_RS26215 and NOCYR_RS08200 and NOCYR_RS20600 and NOCYR_RS25810 and NOCYR_RS20620 | -
2-methylpropionyl-CoA:[acyl-carrier-protein] transferase | Isobutyryl-CoA + ACP <-> CoA + H+ + isobutyryl-ACP | cytosol | 2.3.1.0 | NOCYR_RS27410 and NOCYR_RS20575 and NOCYR_RS08385 and NOCYR_RS08535 | -
2-methylpropionyl-ACP:malonyl-[acyl-carrier-protein] C-acyltransferase (decarboxylating) | Malonyl-acyl-carrierprotein- + isobutyryl-ACP -> CO2 + ACP + 4-methyl-3-oxo-pentanoyl-ACP | cytosol | 2.3.1.0 | NOCYR_RS26900 and NOCYR_RS10580 and NOCYR_RS08395 and NOCYR_RS20610 and NOCYR_RS20615 and NOCYR_RS11805 and NOCYR_RS11800 and NOCYR_RS25530 and NOCYR_RS26215 and NOCYR_RS08200 and NOCYR_RS20600 and NOCYR_RS25810 and NOCYR_RS20620 | -
14-methyl-hexa-decanoyl-ACP:[acyl-carrier-protein] transferase | CoA + 2 H+ + 14-methyl-hexa-decanoyl-ACP <-> fa12coa + ACP | cytosol | 2.3.1.0 | NOCYR_RS27410 and NOCYR_RS20575 and NOCYR_RS08385 and NOCYR_RS08535 | -
anteisoheptadecanoyl-1-acylglycerol-3-phosphate O-acyltransferase | fa12coa + 1-anteisoheptadecanoyl-sn-glycerol 3-phosphate -> CoA + H+ + 1,2-dianteisoheptadecanoyl-sn-glycerol 3-phosphate | cytosol | 2.3.1.51 | NOCYR_RS00585 and NOCYR_RS20180 and NOCYR_RS23520 and NOCYR_RS09165 and NOCYR_RS03175 | -
anteisoheptadecanoyl-phosphatidate cytidylyltransferase | CTP + 1,2-dianteisoheptadecanoyl-sn-glycerol 3-phosphate <-> PPi + H+ + CDP-1,2-dianteisoheptadecanoylglycerol | cytosol | 2.7.7.41 | NOCYR_RS19185 | -
anteisoheptadecanoyl-CDPdiacylglycerol-serine O-phosphatidyltransferase | L-Serine + CDP-1,2-dianteisoheptadecanoylglycerol -> CMP + 2 H+ + Dianteisoheptadecanoylphosphatidylserine | cytosol | 2.7.8.8 | NOCYR_RS25515 | -
anteisoheptadecanoyl-phosphatidylserine decarboxylase | 2 H+ + Dianteisoheptadecanoylphosphatidylserine <-> CO2 + Dianteisoheptadecanoylphosphatidylethanolamine | cytosol | 4.1.1.65 | NOCYR_RS25520 | -
GramNegativeBiomass auto biomass | 35.5403 H2O + 40.1102 ATP + 0.00309647 NAD + 0.00309647 NADP + 0.00309647 CoA + 0.00309647 FAD + 0.00309647 Pyridoxal phosphate + 0.00309647 S-Adenosyl-L-methionine + 0.219088 L-Glutamate + 0.00309647 Heme + 0.00309647 Mn2+ + 0.50987 Glycine + 0.00309647 Zn2+ + 0.427934 L-Alanine + 0.135407 GTP + 0.285438 L-Lysine + 0.200831 L-Aspartate + 0.00309647 GSH + 0.00309647 Sulfate + 0.246697 L-Arginine + 0.0841036 CTP + 0.219088 L-Glutamine + 0.179456 L-Serine + 0.00309647 TPP + 0.00309647 Cu2+ + 0.127801 L-Methionine + 0.0908319 UTP + 0.00309647 Ca2+ + 0.0472019 L-Tryptophan + 0.154519 L-Phenylalanine + 0.120677 L-Tyrosine + 0.0761465 L-Cysteine + 0.00309647 Tetrahydrofolate + 0.00309647 Cl- + 0.375389 L-Leucine + 0.0101231 dATP + 0.00309647 Putrescine + 0.0792636 L-Histidine + 0.184355 L-Proline + 0.200831 L-Asparagine + 0.00309647 Co2+ + 0.352233 L-Valine + 0.211073 L-Threonine + 0.00309647 Calomide + 0.00309647 10-Formyltetrahydrofolate + 0.00309647 K+ + 0.00309647 Riboflavin + 0.0219121 dGTP + 0.00309647 Mg + 0.00309647 Spermidine + 0.241799 L-Isoleucine + 0.00309647 5-Methyltetrahydrofolate + 0.0219121 dCTP + 0.0101231 TTP + 0.00309647 Siroheme + 0.0250106 Bactoprenyl diphosphate + 0.00309647 Fe2+ + 0.00309647 fe3 + 0.00309647 ACP + 0.00309647 2-Demethylmenaquinone 8 + 0.0250106 core oligosaccharide lipid A + 0.00309647 Menaquinone 8 + 0.010648 phosphatidylethanolamine dioctadecanoyl + 0.010648 Phosphatidylglycerol dioctadecanoyl + 0.00309647 Ubiquinone-8 + 0.0250106 Peptidoglycan polymer (n subunits) + 0.010648 Diisoheptadecanoylphosphatidylethanolamine + 0.010648 Dianteisoheptadecanoylphosphatidylethanolamine + 0.010648 Diisoheptadecanoylphosphatidylglycerol + 0.010648 Dianteisoheptadecanoylphosphatidylglycerol + 0.010648 Stearoylcardiolipin (B. subtilis) + 0.010648 Isoheptadecanoylcardiolipin (B. subtilis) + 0.010648 Anteisoheptadecanoylcardiolipin (B. subtilis) + Protein biosynthesis + DNA replication + RNA transcription -> 40 ADP + 39.9969 Phosphate + 0.484589 PPi + 40 H+ + 0.00309647 Dimethylbenzimidazole + 0.00309647 Cobinamide + Biomass + 0.00309647 apo-ACP + 0.0250106 Peptidoglycan polymer (n-1 subunits) | cytosol | - | - | -
Peptidoglycan subunit synthesis | Undecaprenyl-diphospho-N-acetylmuramoyl--N-acetylglucosamine-L-ala-D-glu-meso-2-6-diaminopimeloyl-D-ala-D-ala + Peptidoglycan polymer (n-1 subunits) <-> Bactoprenyl diphosphate + Peptidoglycan polymer (n subunits) | cytosol | - | NOCYR_RS27195 and NOCYR_RS27155 and NOCYR_RS01620 | -
anteisoheptadecanoyl-CDPdiacylglycerol:sn-glycerol-3-phosphate 3-phosphatidyltransferase | Glycerol-3-phosphate + CDP-1,2-dianteisoheptadecanoylglycerol <-> CMP + Dianteisoheptadecanoylphosphatidylglycerophosphate | cytosol | 2.7.8.5 | NOCYR_RS12780 and NOCYR_RS17985 and NOCYR_RS27570 and NOCYR_RS18645 | -
anteisoheptadecanoyl-Phosphatidylglycerophosphate phosphohydrolase | H2O + Dianteisoheptadecanoylphosphatidylglycerophosphate -> Phosphate + H+ + Dianteisoheptadecanoylphosphatidylglycerol | cytosol | 3.1.3.27 | - | -
anteisoheptadecanoyl-cardiolipin synthase | 2 Dianteisoheptadecanoylphosphatidylglycerol -> Glycerol + Anteisoheptadecanoylcardiolipin (B. subtilis) | cytosol | - | - | -
anteisoheptadecanoyl-glycerol-3-phosphate O-acyltransferase | Glycerol-3-phosphate + fa12coa -> CoA + 1-anteisoheptadecanoyl-sn-glycerol 3-phosphate | cytosol | 2.3.1.15 | NOCYR_RS03180 | -
12-methyl-tetra-decanoyl-ACP:[acyl-carrier-protein] transferase | CoA + 2 H+ + 12-methyl-tetra-decanoyl-ACP <-> fa4coa + ACP | cytosol | 2.3.1.0 | NOCYR_RS27410 and NOCYR_RS20575 and NOCYR_RS08385 and NOCYR_RS08535 | -
anteisopentadecanoyl-glycerol-3-phosphate O-acyltransferase | Glycerol-3-phosphate + fa4coa -> CoA + 1-anteisopentadecanoyl-sn-glycerol 3-phosphate | cytosol | 2.3.1.15 | NOCYR_RS03180 | -
anteisopentadecanoyl-1-acylglycerol-3-phosphate O-acyltransferase | fa4coa + 1-anteisopentadecanoyl-sn-glycerol 3-phosphate -> CoA + H+ + 1,2-dianteisopentadecanoyl-sn-glycerol 3-phosphate | cytosol | 2.3.1.51 | NOCYR_RS00585 and NOCYR_RS20180 and NOCYR_RS23520 and NOCYR_RS09165 and NOCYR_RS03175 | -
anteisopentadecanoyl-phosphatidate cytidylyltransferase | CTP + 1,2-dianteisopentadecanoyl-sn-glycerol 3-phosphate <-> PPi + H+ + CDP-1,2-dianteisopentadecanoylglycerol | cytosol | 2.7.7.41 | NOCYR_RS19185 | -
anteisopentadecanoyl-CDPdiacylglycerol-serine O-phosphatidyltransferase | L-Serine + CDP-1,2-dianteisopentadecanoylglycerol -> CMP + 2 H+ + Dianteisopentadecanoylphosphatidylserine | cytosol | 2.7.8.8 | NOCYR_RS25515 | -
anteisopentadecanoyl-phosphatidylserine decarboxylase | 2 H+ + Dianteisopentadecanoylphosphatidylserine <-> CO2 + Dianteisopentadecanoylphosphatidylethanolamine | cytosol | 4.1.1.65 | NOCYR_RS25520 | -
anteisopentadecanoyl-CDPdiacylglycerol:sn-glycerol-3-phosphate 3-phosphatidyltransferase | Glycerol-3-phosphate + CDP-1,2-dianteisopentadecanoylglycerol <-> CMP + Dianteisopentadecanoylphosphatidylglycerophosphate | cytosol | 2.7.8.5 | NOCYR_RS12780 and NOCYR_RS17985 and NOCYR_RS27570 and NOCYR_RS18645 | -
12-methyl-tridecanoyl-ACP:[acyl-carrier-protein] transferase | CoA + 2 H+ + 12-methyl-tridecanoyl-ACP <-> fa1coa + ACP | cytosol | 2.3.1.0 | NOCYR_RS27410 and NOCYR_RS20575 and NOCYR_RS08385 and NOCYR_RS08535 | -
isotetradecanoyl-1-acylglycerol-3-phosphate O-acyltransferase | fa1coa + 1-isotetradecanoyl-sn-glycerol 3-phosphate -> CoA + H+ + 1,2-diisotetradecanoyl-sn-glycerol 3-phosphate | cytosol | 2.3.1.51 | NOCYR_RS00585 and NOCYR_RS20180 and NOCYR_RS23520 and NOCYR_RS09165 and NOCYR_RS03175 | -
isotetradecanoyl-phosphatidate cytidylyltransferase | CTP + 1,2-diisotetradecanoyl-sn-glycerol 3-phosphate <-> PPi + H+ + CDP-1,2-diisotetradecanoylglycerol | cytosol | 2.7.7.41 | NOCYR_RS19185 | -
isotetradecanoyl-CDPdiacylglycerol-serine O-phosphatidyltransferase | L-Serine + CDP-1,2-diisotetradecanoylglycerol -> CMP + 2 H+ + Diisotetradecanoylphosphatidylserine | cytosol | 2.7.8.8 | NOCYR_RS25515 | -
isotetradecanoyl-phosphatidylserine decarboxylase | 2 H+ + Diisotetradecanoylphosphatidylserine <-> CO2 + Diisotetradecanoylphosphatidylethanolamine | cytosol | 4.1.1.65 | NOCYR_RS25520 | -
isotetradecanoyl-CDPdiacylglycerol:sn-glycerol-3-phosphate 3-phosphatidyltransferase | Glycerol-3-phosphate + CDP-1,2-diisotetradecanoylglycerol <-> CMP + Diisotetradecanoylphosphatidylglycerophosphate | cytosol | 2.7.8.5 | NOCYR_RS12780 and NOCYR_RS17985 and NOCYR_RS27570 and NOCYR_RS18645 | -
isotetradecanoyl-glycerol-3-phosphate O-acyltransferase | Glycerol-3-phosphate + fa1coa -> CoA + 1-isotetradecanoyl-sn-glycerol 3-phosphate | cytosol | 2.3.1.15 | NOCYR_RS03180 | -
15-methyl-hexa-decanoyl-ACP:[acyl-carrier-protein] transferase | CoA + 2 H+ + 15-methyl-hexa-decanoyl-ACP <-> fa11coa + ACP | cytosol | 2.3.1.0 | NOCYR_RS27410 and NOCYR_RS20575 and NOCYR_RS08385 and NOCYR_RS08535 | -
isoheptadecanoyl-glycerol-3-phosphate O-acyltransferase | Glycerol-3-phosphate + fa11coa -> CoA + 1-isoheptadecanoyl-sn-glycerol 3-phosphate | cytosol | 2.3.1.15 | NOCYR_RS03180 | -
isoheptadecanoyl-1-acylglycerol-3-phosphate O-acyltransferase | fa11coa + 1-isoheptadecanoyl-sn-glycerol 3-phosphate -> CoA + H+ + 1,2-diisoheptadecanoyl-sn-glycerol 3-phosphate | cytosol | 2.3.1.51 | NOCYR_RS00585 and NOCYR_RS20180 and NOCYR_RS23520 and NOCYR_RS09165 and NOCYR_RS03175 | -
isoheptadecanoyl-phosphatidate cytidylyltransferase | CTP + 1,2-diisoheptadecanoyl-sn-glycerol 3-phosphate <-> PPi + H+ + CDP-1,2-diisoheptadecanoylglycerol | cytosol | 2.7.7.41 | NOCYR_RS19185 | -
isoheptadecanoyl-CDPdiacylglycerol-serine O-phosphatidyltransferase | L-Serine + CDP-1,2-diisoheptadecanoylglycerol -> CMP + 2 H+ + Diisoheptadecanoylphosphatidylserine | cytosol | 2.7.8.8 | NOCYR_RS25515 | -
isoheptadecanoyl-phosphatidylserine decarboxylase | 2 H+ + Diisoheptadecanoylphosphatidylserine <-> CO2 + Diisoheptadecanoylphosphatidylethanolamine | cytosol | 4.1.1.65 | NOCYR_RS25520 | -
isoheptadecanoyl-CDPdiacylglycerol:sn-glycerol-3-phosphate 3-phosphatidyltransferase | Glycerol-3-phosphate + CDP-1,2-diisoheptadecanoylglycerol <-> CMP + Diisoheptadecanoylphosphatidylglycerophosphate | cytosol | 2.7.8.5 | NOCYR_RS12780 and NOCYR_RS17985 and NOCYR_RS27570 and NOCYR_RS18645 | -
isoheptadecanoyl-Phosphatidylglycerophosphate phosphohydrolase | H2O + Diisoheptadecanoylphosphatidylglycerophosphate -> Phosphate + H+ + Diisoheptadecanoylphosphatidylglycerol | cytosol | 3.1.3.27 | - | -
isoheptadecanoyl-cardiolipin synthase | 2 Diisoheptadecanoylphosphatidylglycerol -> Glycerol + Isoheptadecanoylcardiolipin (B. subtilis) | cytosol | - | - | -
3-methylbutanoyl-CoA:[acyl-carrier-protein] transferase | Isovaleryl-CoA + ACP <-> CoA + H+ + isovaleryl-ACP | cytosol | 2.3.1.0 | NOCYR_RS27410 and NOCYR_RS20575 and NOCYR_RS08385 and NOCYR_RS08535 | -
3-methylbutanoyl-ACP:malonyl-[acyl-carrier-protein] C-acyltransferase (decarboxylating) | Malonyl-acyl-carrierprotein- + isovaleryl-ACP -> CO2 + ACP + 5-methyl-3-oxo-hexanoyl-ACP | cytosol | 2.3.1.0 | NOCYR_RS26900 and NOCYR_RS10580 and NOCYR_RS08395 and NOCYR_RS20610 and NOCYR_RS25810 and NOCYR_RS20615 and NOCYR_RS11805 and NOCYR_RS20600 and NOCYR_RS25530 and NOCYR_RS26215 and NOCYR_RS08200 and NOCYR_RS11800 and NOCYR_RS20620 | -
5-methyl-3-oxo-hexanoyl-ACP:NADP+ oxidoreductase | NADPH + H+ + 5-methyl-3-oxo-hexanoyl-ACP <-> NADP + 5-methyl-3-hydroxy-hexanoyl-ACP | cytosol | 1.1.1.0 | NOCYR_RS01150 and NOCYR_RS12115 and NOCYR_RS15405 and NOCYR_RS10215 and NOCYR_RS13115 and NOCYR_RS11555 and NOCYR_RS21925 and NOCYR_RS14985 and NOCYR_RS20590 and NOCYR_RS14680 and NOCYR_RS13045 and NOCYR_RS08100 and NOCYR_RS12745 and NOCYR_RS02610 and NOCYR_RS10240 and NOCYR_RS08580 and NOCYR_RS12090 and NOCYR_RS12270 and NOCYR_RS12275 and NOCYR_RS15090 and NOCYR_RS16250 and NOCYR_RS11420 and NOCYR_RS10220 and NOCYR_RS09895 and NOCYR_RS26615 | -
5-methyl-3-hydroxy-hexanoyl-ACP hydro-lyase | 5-methyl-3-hydroxy-hexanoyl-ACP -> H2O + 5-methyl-trans-hex-2-enoyl-ACP | cytosol | 4.2.1.0 | - | -
5-methyl-trans-hex-2-enoyl-ACP:NADP+ oxidoreductase (A-specific) | NADPH + H+ + 5-methyl-trans-hex-2-enoyl-ACP -> NADP + 5-methyl-hexanoyl-ACP | cytosol | 1.3.1.0 | NOCYR_RS12210 and NOCYR_RS19120 and NOCYR_RS18315 | -
5-methyl-hexanoyl-ACP:malonyl-[acyl-carrier-protein] C-acyltransferase (decarboxylating) | Malonyl-acyl-carrierprotein- + 5-methyl-hexanoyl-ACP -> CO2 + ACP + 7-methyl-3-oxo-octanoyl-ACP | cytosol | 2.3.1.0 | NOCYR_RS26900 and NOCYR_RS10580 and NOCYR_RS08395 and NOCYR_RS20610 and NOCYR_RS20615 and NOCYR_RS11805 and NOCYR_RS11800 and NOCYR_RS25530 and NOCYR_RS26215 and NOCYR_RS08200 and NOCYR_RS20600 and NOCYR_RS25810 and NOCYR_RS20620 | -
7-methyl-3-oxo-octanoyl-ACP:NADP+ oxidoreductase | NADPH + H+ + 7-methyl-3-oxo-octanoyl-ACP <-> NADP + 7-methyl-3-hydroxy-octanoyl-ACP | cytosol | 1.1.1.0 | NOCYR_RS01150 and NOCYR_RS12115 and NOCYR_RS15405 and NOCYR_RS10215 and NOCYR_RS13115 and NOCYR_RS11555 and NOCYR_RS21925 and NOCYR_RS14985 and NOCYR_RS20590 and NOCYR_RS14680 and NOCYR_RS13045 and NOCYR_RS08100 and NOCYR_RS12745 and NOCYR_RS02610 and NOCYR_RS10240 and NOCYR_RS08580 and NOCYR_RS12090 and NOCYR_RS12270 and NOCYR_RS12275 and NOCYR_RS15090 and NOCYR_RS11420 and NOCYR_RS16250 and NOCYR_RS10220 and NOCYR_RS09895 and NOCYR_RS26615 | -
7-methyl-3-hydroxy-octanoyl-ACP hydro-lyase | 7-methyl-3-hydroxy-octanoyl-ACP -> H2O + 7-methyl-trans-oct-2-enoyl-ACP | cytosol | 4.2.1.0 | - | -
7-methyl-trans-oct-2-enoyl-ACP:NAD+ oxidoreductase (A-specific) | NADH + H+ + 7-methyl-trans-oct-2-enoyl-ACP -> NAD + 7-methyl-octanoyl-ACP | cytosol | 1.3.1.0 | NOCYR_RS13120 | -
7-methyl-octanoyl-ACP:malonyl-[acyl-carrier-protein] C-acyltransferase (decarboxylating) | Malonyl-acyl-carrierprotein- + 7-methyl-octanoyl-ACP -> CO2 + ACP + 9-methyl-3-oxo-decanoyl-ACP | cytosol | 2.3.1.0 | NOCYR_RS26900 and NOCYR_RS10580 and NOCYR_RS08395 and NOCYR_RS20610 and NOCYR_RS25810 and NOCYR_RS20615 and NOCYR_RS11805 and NOCYR_RS20600 and NOCYR_RS25530 and NOCYR_RS26215 and NOCYR_RS08200 and NOCYR_RS11800 and NOCYR_RS20620 | -
9-methyl-3-oxo-decanoyl-ACP:NADP+ oxidoreductase | NADPH + H+ + 9-methyl-3-oxo-decanoyl-ACP <-> NADP + 9-methyl-3-hydroxy-decanoyl-ACP | cytosol | 1.1.1.0 | NOCYR_RS01150 and NOCYR_RS12115 and NOCYR_RS15405 and NOCYR_RS10215 and NOCYR_RS13115 and NOCYR_RS11555 and NOCYR_RS21925 and NOCYR_RS14985 and NOCYR_RS20590 and NOCYR_RS14680 and NOCYR_RS13045 and NOCYR_RS08100 and NOCYR_RS12745 and NOCYR_RS02610 and NOCYR_RS10240 and NOCYR_RS08580 and NOCYR_RS12090 and NOCYR_RS12270 and NOCYR_RS12275 and NOCYR_RS15090 and NOCYR_RS11420 and NOCYR_RS16250 and NOCYR_RS10220 and NOCYR_RS09895 and NOCYR_RS26615 | -
9-methyl-3-hydroxy-decanoyl-ACP hydro-lyase | 9-methyl-3-hydroxy-decanoyl-ACP -> H2O + 9-methyl-trans-dec-2-enoyl-ACP | cytosol | 4.2.1.0 | - | -
9-methyl-trans-dec-2-enoyl-ACP:NAD+ oxidoreductase (A-specific) | NADH + H+ + 9-methyl-trans-dec-2-enoyl-ACP -> NAD + 9-methyl-decanoyl-ACP | cytosol | 1.3.1.0 | NOCYR_RS13120 | -
9-methyl-decanoyl-ACP:malonyl-[acyl-carrier-protein] C-acyltransferase (decarboxylating) | Malonyl-acyl-carrierprotein- + 9-methyl-decanoyl-ACP -> CO2 + ACP + 11-methyl-3-oxo-dodecanoyl-ACP | cytosol | 2.3.1.0 | NOCYR_RS26900 and NOCYR_RS10580 and NOCYR_RS08395 and NOCYR_RS20610 and NOCYR_RS25810 and NOCYR_RS20615 and NOCYR_RS11805 and NOCYR_RS20600 and NOCYR_RS25530 and NOCYR_RS26215 and NOCYR_RS08200 and NOCYR_RS11800 and NOCYR_RS20620 | -
11-methyl-3-oxo-dodecanoyl-ACP:NADP+ oxidoreductase | NADPH + H+ + 11-methyl-3-oxo-dodecanoyl-ACP <-> NADP + 11-methyl-3-hydroxy-dodecanoyl-ACP | cytosol | 1.1.1.0 | NOCYR_RS01150 and NOCYR_RS12115 and NOCYR_RS15405 and NOCYR_RS10215 and NOCYR_RS13115 and NOCYR_RS11555 and NOCYR_RS21925 and NOCYR_RS14985 and NOCYR_RS20590 and NOCYR_RS14680 and NOCYR_RS13045 and NOCYR_RS08100 and NOCYR_RS12745 and NOCYR_RS02610 and NOCYR_RS10240 and NOCYR_RS08580 and NOCYR_RS12090 and NOCYR_RS12270 and NOCYR_RS12275 and NOCYR_RS15090 and NOCYR_RS11420 and NOCYR_RS16250 and NOCYR_RS10220 and NOCYR_RS09895 and NOCYR_RS26615 | -
11-methyl-3-hydroxy-dodecanoyl-ACP hydro-lyase | 11-methyl-3-hydroxy-dodecanoyl-ACP -> H2O + 11-methyl-trans-dodec-2-enoyl-ACP | cytosol | 4.2.1.0 | - | -
11-methyl-trans-dodec-2-enoyl-ACP:NAD+ oxidoreductase (A-specific) | NADH + H+ + 11-methyl-trans-dodec-2-enoyl-ACP -> NAD + 11-methyl-dodecanoyl-ACP | cytosol | 1.3.1.0 | NOCYR_RS13120 | -
11-methyl-dodecanoyl-ACP:malonyl-[acyl-carrier-protein] C-acyltransferase (decarboxylating) | Malonyl-acyl-carrierprotein- + 11-methyl-dodecanoyl-ACP -> CO2 + ACP + 13-methyl-3-oxo-tetra-decanoyl-ACP | cytosol | 2.3.1.0 | NOCYR_RS26900 and NOCYR_RS10580 and NOCYR_RS08395 and NOCYR_RS20610 and NOCYR_RS20615 and NOCYR_RS11805 and NOCYR_RS11800 and NOCYR_RS25530 and NOCYR_RS26215 and NOCYR_RS08200 and NOCYR_RS20600 and NOCYR_RS25810 and NOCYR_RS20620 | -
13-methyl-3-oxo-tetra-decanoyl-ACP:NADP+ oxidoreductase | NADPH + H+ + 13-methyl-3-oxo-tetra-decanoyl-ACP <-> NADP + 13-methyl-3-hydroxy-tetra-decanoyl-ACP | cytosol | 1.1.1.0 | NOCYR_RS01150 and NOCYR_RS12115 and NOCYR_RS15405 and NOCYR_RS10215 and NOCYR_RS13115 and NOCYR_RS11555 and NOCYR_RS21925 and NOCYR_RS14985 and NOCYR_RS20590 and NOCYR_RS14680 and NOCYR_RS13045 and NOCYR_RS08100 and NOCYR_RS12745 and NOCYR_RS02610 and NOCYR_RS10240 and NOCYR_RS08580 and NOCYR_RS12090 and NOCYR_RS12270 and NOCYR_RS12275 and NOCYR_RS15090 and NOCYR_RS11420 and NOCYR_RS16250 and NOCYR_RS10220 and NOCYR_RS09895 and NOCYR_RS26615 | -
13-methyl-3-hydroxy-tetra-decanoyl-ACP hydro-lyase | 13-methyl-3-hydroxy-tetra-decanoyl-ACP -> H2O + 13-methyl-trans-tetra-dec-2-enoyl-ACP | cytosol | 4.2.1.0 | - | -
13-methyl-trans-tetra-dec-2-enoyl-ACP:NAD+ oxidoreductase (A-specific) | NADH + H+ + 13-methyl-trans-tetra-dec-2-enoyl-ACP -> NAD + 13-methyl-tetra-decanoyl-ACP | cytosol | 1.3.1.0 | NOCYR_RS13120 | -
13-methyl-tetra-decanoyl-ACP:malonyl-[acyl-carrier-protein] C-acyltransferase (decarboxylating) | Malonyl-acyl-carrierprotein- + 13-methyl-tetra-decanoyl-ACP -> CO2 + ACP + 15-methyl-3-oxo-hexa-decanoyl-ACP | cytosol | 2.3.1.0 | NOCYR_RS26900 and NOCYR_RS10580 and NOCYR_RS08395 and NOCYR_RS20610 and NOCYR_RS25810 and NOCYR_RS20615 and NOCYR_RS11805 and NOCYR_RS20600 and NOCYR_RS25530 and NOCYR_RS26215 and NOCYR_RS08200 and NOCYR_RS11800 and NOCYR_RS20620 | -
15-methyl-3-oxo-hexa-decanoyl-ACP:NADP+ oxidoreductase | NADPH + H+ + 15-methyl-3-oxo-hexa-decanoyl-ACP <-> NADP + 15-methyl-3-hydroxy-hexa-decanoyl-ACP | cytosol | 1.1.1.0 | NOCYR_RS01150 and NOCYR_RS12115 and NOCYR_RS15405 and NOCYR_RS10215 and NOCYR_RS13115 and NOCYR_RS11555 and NOCYR_RS21925 and NOCYR_RS14985 and NOCYR_RS20590 and NOCYR_RS14680 and NOCYR_RS13045 and NOCYR_RS08100 and NOCYR_RS12745 and NOCYR_RS02610 and NOCYR_RS10240 and NOCYR_RS08580 and NOCYR_RS12090 and NOCYR_RS26615 and NOCYR_RS12270 and NOCYR_RS12275 and NOCYR_RS15090 and NOCYR_RS16250 and NOCYR_RS11420 and NOCYR_RS10220 and NOCYR_RS09895 | -
15-methyl-3-hydroxy-hexa-decanoyl-ACP hydro-lyase | 15-methyl-3-hydroxy-hexa-decanoyl-ACP -> H2O + 15-methyl-trans-hexa-dec-2-enoyl-ACP | cytosol | 4.2.1.0 | - | -
15-methyl-trans-hexa-dec-2-enoyl-ACP:NADP+ oxidoreductase (A-specific) | NADPH + H+ + 15-methyl-trans-hexa-dec-2-enoyl-ACP -> NADP + 15-methyl-hexa-decanoyl-ACP | cytosol | 1.3.1.0 | NOCYR_RS12210 and NOCYR_RS19120 and NOCYR_RS18315 | -
15-methyl-trans-hexa-dec-2-enoyl-ACP:NAD+ oxidoreductase (A-specific) | NADH + H+ + 15-methyl-trans-hexa-dec-2-enoyl-ACP -> NAD + 15-methyl-hexa-decanoyl-ACP | cytosol | 1.3.1.0 | NOCYR_RS13120 | -
13-methyl-trans-tetra-dec-2-enoyl-ACP:NADP+ oxidoreductase (A-specific) | NADPH + H+ + 13-methyl-trans-tetra-dec-2-enoyl-ACP -> NADP + 13-methyl-tetra-decanoyl-ACP | cytosol | 1.3.1.0 | NOCYR_RS12210 and NOCYR_RS19120 and NOCYR_RS18315 | -
11-methyl-trans-dodec-2-enoyl-ACP:NADP+ oxidoreductase (A-specific) | NADPH + H+ + 11-methyl-trans-dodec-2-enoyl-ACP -> NADP + 11-methyl-dodecanoyl-ACP | cytosol | 1.3.1.0 | NOCYR_RS12210 and NOCYR_RS19120 and NOCYR_RS18315 | -
9-methyl-trans-dec-2-enoyl-ACP:NADP+ oxidoreductase (A-specific) | NADPH + H+ + 9-methyl-trans-dec-2-enoyl-ACP -> NADP + 9-methyl-decanoyl-ACP | cytosol | 1.3.1.0 | NOCYR_RS12210 and NOCYR_RS19120 and NOCYR_RS18315 | -
7-methyl-trans-oct-2-enoyl-ACP:NADP+ oxidoreductase (A-specific) | NADPH + H+ + 7-methyl-trans-oct-2-enoyl-ACP -> NADP + 7-methyl-octanoyl-ACP | cytosol | 1.3.1.0 | NOCYR_RS12210 and NOCYR_RS19120 and NOCYR_RS18315 | -
5-methyl-trans-hex-2-enoyl-ACP:NAD+ oxidoreductase (A-specific) | NADH + H+ + 5-methyl-trans-hex-2-enoyl-ACP -> NAD + 5-methyl-hexanoyl-ACP | cytosol | 1.3.1.0 | NOCYR_RS13120 | -
4-methyl-3-oxo-pentanoyl-ACP:NADP+ oxidoreductase | NADPH + H+ + 4-methyl-3-oxo-pentanoyl-ACP <-> NADP + 4-methyl-3-hydroxy-pentanoyl-ACP | cytosol | 1.1.1.0 | NOCYR_RS01150 and NOCYR_RS12115 and NOCYR_RS15405 and NOCYR_RS10215 and NOCYR_RS13115 and NOCYR_RS11555 and NOCYR_RS21925 and NOCYR_RS14985 and NOCYR_RS20590 and NOCYR_RS14680 and NOCYR_RS13045 and NOCYR_RS08100 and NOCYR_RS12745 and NOCYR_RS02610 and NOCYR_RS10240 and NOCYR_RS08580 and NOCYR_RS12090 and NOCYR_RS12270 and NOCYR_RS12275 and NOCYR_RS15090 and NOCYR_RS11420 and NOCYR_RS16250 and NOCYR_RS10220 and NOCYR_RS09895 and NOCYR_RS26615 | -
4-methyl-3-oxo-hexanoyl-ACP:NADP+ oxidoreductase | NADPH + H+ + 4-methyl-3-oxo-hexanoyl-ACP <-> NADP + 4-methyl-3-hydroxy-hexanoyl-ACP | cytosol | 1.1.1.0 | NOCYR_RS01150 and NOCYR_RS12115 and NOCYR_RS15405 and NOCYR_RS10215 and NOCYR_RS13115 and NOCYR_RS11555 and NOCYR_RS21925 and NOCYR_RS14985 and NOCYR_RS20590 and NOCYR_RS14680 and NOCYR_RS13045 and NOCYR_RS08100 and NOCYR_RS12745 and NOCYR_RS02610 and NOCYR_RS10240 and NOCYR_RS08580 and NOCYR_RS12090 and NOCYR_RS26615 and NOCYR_RS12270 and NOCYR_RS12275 and NOCYR_RS15090 and NOCYR_RS16250 and NOCYR_RS11420 and NOCYR_RS10220 and NOCYR_RS09895 | -
4-methyl-3-hydroxy-hexanoyl-ACP hydro-lyase | 4-methyl-3-hydroxy-hexanoyl-ACP -> H2O + 4-methyl-trans-hex-2-enoyl-ACP | cytosol | 4.2.1.0 | - | -
4-methyl-trans-hex-2-enoyl-ACP:NADP+ oxidoreductase (A-specific) | NADPH + H+ + 4-methyl-trans-hex-2-enoyl-ACP -> NADP + 4-methyl-hexanoyl-ACP | cytosol | 1.3.1.0 | NOCYR_RS12210 and NOCYR_RS19120 and NOCYR_RS18315 | -
4-methyl-hexanoyl-ACP:malonyl-[acyl-carrier-protein] C-acyltransferase (decarboxylating) | Malonyl-acyl-carrierprotein- + 4-methyl-hexanoyl-ACP -> CO2 + ACP + 6-methyl-3-oxo-octanoyl-ACP | cytosol | 2.3.1.0 | NOCYR_RS26900 and NOCYR_RS10580 and NOCYR_RS08395 and NOCYR_RS20610 and NOCYR_RS20615 and NOCYR_RS25810 and NOCYR_RS11805 and NOCYR_RS20600 and NOCYR_RS25530 and NOCYR_RS26215 and NOCYR_RS08200 and NOCYR_RS11800 and NOCYR_RS20620 | -
6-methyl-3-oxo-octanoyl-ACP:NADP+ oxidoreductase | NADPH + H+ + 6-methyl-3-oxo-octanoyl-ACP <-> NADP + 6-methyl-3-hydroxy-octanoyl-ACP | cytosol | 1.1.1.0 | NOCYR_RS01150 and NOCYR_RS12115 and NOCYR_RS15405 and NOCYR_RS10215 and NOCYR_RS13115 and NOCYR_RS11555 and NOCYR_RS21925 and NOCYR_RS14985 and NOCYR_RS20590 and NOCYR_RS14680 and NOCYR_RS13045 and NOCYR_RS08100 and NOCYR_RS12745 and NOCYR_RS02610 and NOCYR_RS10240 and NOCYR_RS08580 and NOCYR_RS12090 and NOCYR_RS12270 and NOCYR_RS12275 and NOCYR_RS15090 and NOCYR_RS16250 and NOCYR_RS11420 and NOCYR_RS10220 and NOCYR_RS09895 and NOCYR_RS26615 | -
6-methyl-3-hydroxy-octanoyl-ACP hydro-lyase | 6-methyl-3-hydroxy-octanoyl-ACP -> H2O + 6-methyl-trans-oct-2-enoyl-ACP | cytosol | 4.2.1.0 | - | -
6-methyl-trans-oct-2-enoyl-ACP:NAD+ oxidoreductase (A-specific) | NADH + H+ + 6-methyl-trans-oct-2-enoyl-ACP -> NAD + 6-methyl-octanoyl-ACP | cytosol | 1.3.1.0 | NOCYR_RS13120 | -
6-methyl-octanoyl-ACP:malonyl-[acyl-carrier-protein] C-acyltransferase (decarboxylating) | Malonyl-acyl-carrierprotein- + 6-methyl-octanoyl-ACP -> CO2 + ACP + 8-methyl-3-oxo-decanoyl-ACP | cytosol | 2.3.1.0 | NOCYR_RS26900 and NOCYR_RS10580 and NOCYR_RS08395 and NOCYR_RS20610 and NOCYR_RS20615 and NOCYR_RS11805 and NOCYR_RS11800 and NOCYR_RS25530 and NOCYR_RS26215 and NOCYR_RS08200 and NOCYR_RS20600 and NOCYR_RS25810 and NOCYR_RS20620 | -
8-methyl-3-oxo-decanoyl-ACP:NADP+ oxidoreductase | NADPH + H+ + 8-methyl-3-oxo-decanoyl-ACP <-> NADP + 8-methyl-3-hydroxy-decanoyl-ACP | cytosol | 1.1.1.0 | NOCYR_RS01150 and NOCYR_RS12115 and NOCYR_RS15405 and NOCYR_RS10215 and NOCYR_RS13115 and NOCYR_RS11555 and NOCYR_RS21925 and NOCYR_RS14985 and NOCYR_RS20590 and NOCYR_RS14680 and NOCYR_RS13045 and NOCYR_RS08100 and NOCYR_RS12745 and NOCYR_RS02610 and NOCYR_RS10240 and NOCYR_RS08580 and NOCYR_RS12090 and NOCYR_RS12270 and NOCYR_RS12275 and NOCYR_RS15090 and NOCYR_RS11420 and NOCYR_RS16250 and NOCYR_RS10220 and NOCYR_RS09895 and NOCYR_RS26615 | -
8-methyl-3-hydroxy-decanoyl-ACP hydro-lyase | 8-methyl-3-hydroxy-decanoyl-ACP -> H2O + 8-methyl-trans-dec-2-enoyl-ACP | cytosol | 4.2.1.0 | - | -
8-methyl-trans-dec-2-enoyl-ACP:NAD+ oxidoreductase (A-specific) | NADH + H+ + 8-methyl-trans-dec-2-enoyl-ACP -> NAD + 8-methyl-decanoyl-ACP | cytosol | 1.3.1.0 | NOCYR_RS13120 | -
8-methyl-decanoyl-ACP:malonyl-[acyl-carrier-protein] C-acyltransferase (decarboxylating) | Malonyl-acyl-carrierprotein- + 8-methyl-decanoyl-ACP -> CO2 + ACP + 10-methyl-3-oxo-dodecanoyl-ACP | cytosol | 2.3.1.0 | NOCYR_RS26900 and NOCYR_RS10580 and NOCYR_RS08395 and NOCYR_RS20610 and NOCYR_RS20615 and NOCYR_RS11805 and NOCYR_RS11800 and NOCYR_RS25530 and NOCYR_RS26215 and NOCYR_RS08200 and NOCYR_RS20600 and NOCYR_RS25810 and NOCYR_RS20620 | -
10-methyl-3-oxo-dodecanoyl-ACP:NADP+ oxidoreductase | NADPH + H+ + 10-methyl-3-oxo-dodecanoyl-ACP <-> NADP + 10-methyl-3-hydroxy-dodecanoyl-ACP | cytosol | 1.1.1.0 | NOCYR_RS01150 and NOCYR_RS12115 and NOCYR_RS15405 and NOCYR_RS10215 and NOCYR_RS13115 and NOCYR_RS11555 and NOCYR_RS21925 and NOCYR_RS14985 and NOCYR_RS20590 and NOCYR_RS14680 and NOCYR_RS13045 and NOCYR_RS08100 and NOCYR_RS12745 and NOCYR_RS02610 and NOCYR_RS10240 and NOCYR_RS08580 and NOCYR_RS12090 and NOCYR_RS26615 and NOCYR_RS12270 and NOCYR_RS12275 and NOCYR_RS15090 and NOCYR_RS16250 and NOCYR_RS11420 and NOCYR_RS10220 and NOCYR_RS09895 | -
10-methyl-3-hydroxy-dodecanoyl-ACP hydro-lyase | 10-methyl-3-hydroxy-dodecanoyl-ACP -> H2O + 10-methyl-trans-dodec-2-enoyl-ACP | cytosol | 4.2.1.0 | - | -
10-methyl-trans-dodec-2-enoyl-ACP:NADP+ oxidoreductase (A-specific) | NADPH + H+ + 10-methyl-trans-dodec-2-enoyl-ACP -> NADP + 10-methyl-dodecanoyl-ACP | cytosol | 1.3.1.0 | NOCYR_RS12210 and NOCYR_RS19120 and NOCYR_RS18315 | -
10-methyl-dodecanoyl-ACP:malonyl-[acyl-carrier-protein] C-acyltransferase (decarboxylating) | Malonyl-acyl-carrierprotein- + 10-methyl-dodecanoyl-ACP -> CO2 + ACP + 12-methyl-3-oxo-tetra-decanoyl-ACP | cytosol | 2.3.1.0 | NOCYR_RS26900 and NOCYR_RS10580 and NOCYR_RS08395 and NOCYR_RS20610 and NOCYR_RS25810 and NOCYR_RS20615 and NOCYR_RS11805 and NOCYR_RS20600 and NOCYR_RS25530 and NOCYR_RS26215 and NOCYR_RS08200 and NOCYR_RS11800 and NOCYR_RS20620 | -
12-methyl-3-oxo-tetra-decanoyl-ACP:NADP+ oxidoreductase | NADPH + H+ + 12-methyl-3-oxo-tetra-decanoyl-ACP <-> NADP + 12-methyl-3-hydroxy-tetra-decanoyl-ACP | cytosol | 1.1.1.0 | NOCYR_RS01150 and NOCYR_RS12115 and NOCYR_RS15405 and NOCYR_RS10215 and NOCYR_RS13115 and NOCYR_RS11555 and NOCYR_RS21925 and NOCYR_RS14985 and NOCYR_RS20590 and NOCYR_RS14680 and NOCYR_RS13045 and NOCYR_RS08100 and NOCYR_RS12745 and NOCYR_RS02610 and NOCYR_RS10240 and NOCYR_RS08580 and NOCYR_RS12090 and NOCYR_RS12270 and NOCYR_RS12275 and NOCYR_RS15090 and NOCYR_RS16250 and NOCYR_RS11420 and NOCYR_RS10220 and NOCYR_RS09895 and NOCYR_RS26615 | -